One subsystem of LPL_RA7 (Devlin-Moyer/macaw), a genome-scale metabolic model of Lactiplantibacillus plantarum WCFS1: 4 reactions and 2 genes.

1. dCDP kinase, EC 2.7.4.6
   ATP + dCDP => ADP + dCTP  (system)
   Genes: lp_0242

2. dUDP kinase, EC 2.7.4.6
   ATP + dUDP => ADP + dUTP  (system)
   Genes: lp_0242

3. thymidylate kinase;dTMP kinase, EC 2.7.4.12, 2.7.4.13, 2.7.4.9
   ATP + dTMP => ADP + dTDP  (system)
   Genes: lp_0703

4. dTDP kinase, EC 2.7.4.6
   ATP + dTDP => ADP + dTTP  (system)
   Genes: lp_0242

Genes: lp_0242, lp_0703

Subsystem: pyrimidine deoxyribonucleotides de novo biosynthesis III